One subsystem of KBase model GCF_000011025.1, a genome-scale metabolic model of Rothia mucilaginosa DY-18: 19 reactions and 22 genes.
The model file names no subsystems; reactions are grouped by the subsystem or pathway that their identifiers have in BiGG, VMH, KEGG or MetaCyc, so a group may be only a fragment of its pathway.

1. Salicin 6-phosphate glucohydrolase, EC 3.2.1.86
   H2O + Salicin-6P => beta-D-Glucose 6-phosphate + Saligenin  (cytosol)
   Genes: RMDY18_RS04070

2. beta-D-Glucose 6-phosphate ketol-isomerase, EC 5.3.1.9
   beta-D-Glucose 6-phosphate <=> D-fructose-6-phosphate  (cytosol)
   Genes: RMDY18_RS02605

3. alpha-D-Glucose 6-phosphate ketol-isomerase, EC 5.1.3.15, 5.3.1.9
   D-glucose-6-phosphate <=> beta-D-Glucose 6-phosphate  (cytosol)
   Genes: RMDY18_RS02605

4. GTP:oxaloacetate carboxy-lyase (adding GTP;phosphoenolpyruvate-forming), EC 4.1.1.32
   Oxaloacetate + GTP <=> CO2 + GDP + Phosphoenolpyruvate  (cytosol)
   Genes: RMDY18_RS07700

5. ATP:pyruvate 2-O-phosphotransferase, EC 2.7.1.40
   ATP + Pyruvate <=> ADP + Phosphoenolpyruvate + H+  (cytosol)
   Genes: RMDY18_RS03690

6. 2-phospho-D-glycerate hydro-lyase (phosphoenolpyruvate-forming), EC 4.2.1.11
   2-Phospho-D-glycerate <=> H2O + Phosphoenolpyruvate  (cytosol)
   Genes: RMDY18_RS07215

7. (S)-Lactate:NAD+ oxidoreductase, EC 1.1.1.27
   NAD + L-Lactate <=> NADH + Pyruvate + H+  (cytosol)
   Genes: RMDY18_RS04660

8. pyruvate:thiamin diphosphate acetaldehydetransferase (decarboxylating), EC 1.2.4.1, 2.2.1.6, 4.1.1.1
   Pyruvate + TPP + H+ => CO2 + 2-Hydroxyethyl-ThPP  (cytosol)
   Genes: (RMDY18_RS03310 and RMDY18_RS03305) or RMDY18_RS03485 or (RMDY18_RS01000 and RMDY18_RS01005)

9. 2-(alpha-Hydroxyethyl)thiamine diphosphate:lipoamide, EC 1.2.4.1
   Lipoamide + 2-Hydroxyethyl-ThPP <=> TPP + S-Acetyldihydrolipoamide  (cytosol)
   Genes: RMDY18_RS03485 or (RMDY18_RS01000 and RMDY18_RS01005)

10. acetyl-CoA:enzyme N6-(dihydrolipoyl)lysine S-acetyltransferase, EC 2.3.1.12
   Acetyl-CoA + Dihydrolipoamide <=> CoA + S-Acetyldihydrolipoamide  (cytosol)
   Genes: RMDY18_RS03440 and RMDY18_RS03880

11. Arbutin 6-phosphate glucohydrolase, EC 3.2.1.86
   H2O + Arbutin-6P => Quinol + beta-D-Glucose 6-phosphate  (cytosol)
   Genes: RMDY18_RS04070

12. 2-Phospho-D-glycerate 2,3-phosphomutase, EC 5.4.2.1, 5.4.2.11, 5.4.2.12
   2-Phospho-D-glycerate <=> 3-Phosphoglycerate  (cytosol)
   Genes: RMDY18_RS07645 and RMDY18_RS01060

13. ATP:3-phospho-D-glycerate 1-phosphotransferase, EC 2.7.2.3
   ATP + 3-Phosphoglycerate <=> ADP + 1,3-Bisphospho-D-glycerate  (cytosol)
   Genes: RMDY18_RS04910

14. D-Glyceraldehyde-3-phosphate:NAD+ oxidoreductase(phosphorylating), EC 1.2.1.12, 1.2.1.59
   NAD + Phosphate + Glyceraldehyde3-phosphate <=> NADH + H+ + 1,3-Bisphospho-D-glycerate  (cytosol)
   Genes: RMDY18_RS04915

15. 3-Phospho-D-glyceroyl phosphate phosphohydrolase, EC 3.6.1.7
   H2O + 1,3-Bisphospho-D-glycerate => Phosphate + H+ + 3-Phosphoglycerate  (cytosol)
   Genes: RMDY18_RS08110

16. D-Glyceraldehyde-3-phosphate:NADP+ oxidoreductase(phosphorylating), EC 1.2.1.13, 1.2.1.59
   NADPH + H+ + 1,3-Bisphospho-D-glycerate => NADP + Phosphate + Glyceraldehyde3-phosphate  (cytosol)
   Genes: RMDY18_RS00290

17. D-glyceraldehyde-3-phosphate aldose-ketose-isomerase, EC 5.3.1.1
   Glyceraldehyde3-phosphate <=> Glycerone-phosphate  (cytosol)
   Genes: RMDY18_RS04865

18. Ethanol:NAD+ oxidoreductase, EC 1.1.1.1, 1.1.1.71
   NAD + Ethanol <=> NADH + H+ + Acetaldehyde  (cytosol)
   Genes: RMDY18_RS03675

19. Acetate:CoA ligase (AMP-forming), EC 6.2.1.1
   ATP + CoA + Acetate <=> PPi + AMP + Acetyl-CoA + H+  (cytosol)
   Genes: RMDY18_RS08075

Genes: RMDY18_RS03485, RMDY18_RS01000, RMDY18_RS01005, RMDY18_RS03690, RMDY18_RS04070, RMDY18_RS04915, RMDY18_RS07700, RMDY18_RS02605, RMDY18_RS04660, RMDY18_RS04865, RMDY18_RS03440, RMDY18_RS03880, RMDY18_RS04910, RMDY18_RS07645, RMDY18_RS01060, RMDY18_RS08110, RMDY18_RS03675, RMDY18_RS03310, RMDY18_RS03305, RMDY18_RS07215, RMDY18_RS08075, RMDY18_RS00290

Subsystem: Glycolysis / Gluconeogenesis